iDT1278_n (alexander-alleman/Azotobactervinelandii_metabolicmodel): Murein Recycling
Organism: an organism or community that the file does not name
28 reactions and 19 genes.
The model file names no subsystems; reactions are grouped by the subsystem or pathway that their identifiers have in BiGG, VMH, KEGG or MetaCyc, so a group may be only a fragment of its pathway.

1. Murein lytic transglycosylase (murein3p3p) (periplasm)
   Two linked disacharide tripeptide murein units (uncrosslinked, middle of chain) => 2 N-Acetyl-D-glucosamine(anhydrous)N-Acetylmuramyl-tripeptide  (periplasm)
   Genes: Avin_08410

2. GlcNAc-anhMurNAc tripeptide transport in via proton symport (periplasm)
   H+ [periplasm] + N-Acetyl-D-glucosamine(anhydrous)N-Acetylmuramyl-tripeptide [periplasm] => H+ [cytosol] + N-Acetyl-D-glucosamine(anhydrous)N-Acetylmuramyl-tripeptide [cytosol]
   Genes: Avin_13400

3. N-Acetyl-D-glucosamine(anhydrous)N-Acetylmuramyl-tripeptide amidase
   N-Acetyl-D-glucosamine(anhydrous)N-Acetylmuramyl-tripeptide + H2O => N-Acetyl-D-glucosamine(anhydrous)N-Acetylmuramic acid + L-alanine-D-glutamate-meso-2,6-diaminoheptanedioate  (cytosol)
   Genes: Avin_12120

4. UDP-N-acetylmuramate:L-alanyl-gamma-D-glutamyl-meso-diaminopimelate ligase
   UDP-N-acetylmuramate + ATP + L-alanine-D-glutamate-meso-2,6-diaminoheptanedioate => H+ + ADP + Phosphate + UDP-N-acetylmuramoyl-L-alanyl-D-gamma-glutamyl-meso-2,6-diaminopimelate  (cytosol)
   Genes: Avin_08030

5. N-Acetyl-D-glucosamine(anhydrous)N-Acetylmuramyl beta -1,4-N-acetylglucosaminidase
   H2O + N-Acetyl-D-glucosamine(anhydrous)N-Acetylmuramic acid => N-Acetyl-D-glucosamine + 1,6-anhydrous-N-Acetylmuramate  (cytosol)
   Genes: Avin_14540

6. N-acetylglucosamine kinase, EC 2.7.1.59
   ATP + N-Acetyl-D-glucosamine => H+ + N-Acetyl-D-glucosamine 6-phosphate + ADP  (cytosol)

7. 1,6-anhydrous-N-Acetylmuramate kinase
   ATP + H2O + 1,6-anhydrous-N-Acetylmuramate => H+ + N-acetylmuramate 6-phosphate + ADP  (cytosol)
   Genes: Avin_46010

8. N-Acetyl-D-glucosamine(anhydrous)N-Acetylmuramyl-tripeptide beta -1,4-N-acetylglucosaminidase
   N-Acetyl-D-glucosamine(anhydrous)N-Acetylmuramyl-tripeptide + H2O => 1,6-anhydrous-N-Acetylmuramyl-tripeptide + N-Acetyl-D-glucosamine  (cytosol)
   Genes: Avin_14540

9. Anhydrous-N-Acetylmuramyl-tripeptide amidase
   1,6-anhydrous-N-Acetylmuramyl-tripeptide + H2O => 1,6-anhydrous-N-Acetylmuramate + L-alanine-D-glutamate-meso-2,6-diaminoheptanedioate  (cytosol)
   Genes: Avin_12120

10. N-Acetyl-D-glucosamine(anhydrous)N-Acetylmuramyl-tripeptide amidase (periplasm)
   H2O + N-Acetyl-D-glucosamine(anhydrous)N-Acetylmuramyl-tripeptide => L-alanine-D-glutamate-meso-2,6-diaminoheptanedioate + N-Acetyl-D-glucosamine(anhydrous)N-Acetylmuramic acid  (periplasm)
   Genes: Avin_29220 or Avin_07510

11. Tripeptide (LalaDgluMdap) transport via ABC system (periplasm)
   L-alanine-D-glutamate-meso-2,6-diaminoheptanedioate [periplasm] + ATP [cytosol] + H2O [cytosol] => H+ [cytosol] + ADP [cytosol] + Phosphate [cytosol] + L-alanine-D-glutamate-meso-2,6-diaminoheptanedioate [cytosol]
   Genes: (Avin_24430 and Avin_29670) or (Avin_12480 and Avin_12490 and Avin_12500 and Avin_12510 and Avin_12520 and Avin_24420)

12. GlcNAc-anhMurNAc transport in via proton symport (periplasm)
   H+ [periplasm] + N-Acetyl-D-glucosamine(anhydrous)N-Acetylmuramic acid [periplasm] => H+ [cytosol] + N-Acetyl-D-glucosamine(anhydrous)N-Acetylmuramic acid [cytosol]
   Genes: Avin_13400

13. Murein D,D-endopeptidase (murein5px4p) (periplasm)
   H2O + Two disacharide linked murein units, pentapeptide crosslinked tetrapeptide (A2pm->D-ala) (middle of chain) => Two linked disacharide pentapeptide and tetrapeptide murein units (uncrosslinked, middle of chain)  (periplasm)
   Genes: Avin_01220 or Avin_33170 or Avin_33180

14. Murein D,D-endopeptidase (murein4px4px4p) (periplasm)
   H2O + Three disacharide linked murein units (tetrapeptide crosslinked tetrapeptide (A2pm->D-ala) & tetrapeptide corsslinked tetrapeptide (A2pm->D-ala)) (middle of chain) => Three disacharide linked murein units (tetrapeptide crosslinked tetrapeptide (A2pm->D-ala), one uncrosslinked tetrapaptide) (middle of chain)  (periplasm)
   Genes: Avin_01220 or Avin_33170 or Avin_33180

15. Murein lytic transglycosylase (murein4px4p4p) (periplasm)
   Three disacharide linked murein units (tetrapeptide crosslinked tetrapeptide (A2pm->D-ala), one uncrosslinked tetrapaptide) (middle of chain) => N-Acetyl-D-glucosamine(anhydrous)N-Acetylmuramyl-tetrapeptide + Two disacharide linked murein units, tetrapeptide corsslinked tetrapeptide (A2pm->D-ala) (middle of chain)  (periplasm)
   Genes: Avin_08410

16. N-Acetyl-D-glucosamine(anhydrous)N-Acetylmuramyl-tetrapeptide amidase (periplasm)
   H2O + N-Acetyl-D-glucosamine(anhydrous)N-Acetylmuramyl-tetrapeptide => L-alanine-D-glutamate-meso-2,6-diaminoheptanedioate-D-alanine + N-Acetyl-D-glucosamine(anhydrous)N-Acetylmuramic acid  (periplasm)
   Genes: Avin_12120

17. Tetrapeptide (LalaDgluMdapDala) transport via ABC system (periplasm)
   ATP [cytosol] + H2O [cytosol] + L-alanine-D-glutamate-meso-2,6-diaminoheptanedioate-D-alanine [periplasm] => H+ [cytosol] + ADP [cytosol] + Phosphate [cytosol] + L-alanine-D-glutamate-meso-2,6-diaminoheptanedioate-D-alanine [cytosol]
   Genes: (Avin_24430 and Avin_29670) or (Avin_12480 and Avin_12490 and Avin_12500 and Avin_12510 and Avin_12520 and Avin_24420)

18. UDP-N-acetylmuramate:L-alanyl-gamma-D-glutamyl-meso-diaminopimelate-D-alanine ligase
   UDP-N-acetylmuramate + ATP + L-alanine-D-glutamate-meso-2,6-diaminoheptanedioate-D-alanine => H+ + ADP + Phosphate + UDP-N-acetylmuramoyl-L-alanyl-D-gamma-glutamyl-meso-2,6-diaminopimelate-D-alanine  (cytosol)
   Genes: Avin_08030

19. Tetrapeptide L,D-carboxypeptidase (periplasm)
   H2O + L-alanine-D-glutamate-meso-2,6-diaminoheptanedioate-D-alanine => L-alanine-D-glutamate-meso-2,6-diaminoheptanedioate + D-Alanine  (periplasm)
   Genes: Avin_33170

20. GlcNAc-anhMurNAc tetrapeptide transport in via proton symport (periplasm)
   H+ [periplasm] + N-Acetyl-D-glucosamine(anhydrous)N-Acetylmuramyl-tetrapeptide [periplasm] => H+ [cytosol] + N-Acetyl-D-glucosamine(anhydrous)N-Acetylmuramyl-tetrapeptide [cytosol]
   Genes: Avin_13400

21. N-Acetyl-D-glucosamine(anhydrous)N-Acetylmuramyl-tetrapeptide amidase
   N-Acetyl-D-glucosamine(anhydrous)N-Acetylmuramyl-tetrapeptide + H2O => L-alanine-D-glutamate-meso-2,6-diaminoheptanedioate-D-alanine + N-Acetyl-D-glucosamine(anhydrous)N-Acetylmuramic acid  (cytosol)
   Genes: Avin_12120

22. N-Acetyl-D-glucosamine(anhydrous)N-Acetylmuramyl-tetrapeptide beta -1,4-N-acetylglucosaminidase
   N-Acetyl-D-glucosamine(anhydrous)N-Acetylmuramyl-tetrapeptide + H2O => N-Acetyl-D-glucosamine + 1,6-anhydrous-N-Acetylmuramyl-tetrapeptide  (cytosol)
   Genes: Avin_14540

23. Anhydrous-N-Acetylmuramyl-tetrapeptide amidase
   1,6-anhydrous-N-Acetylmuramyl-tetrapeptide + H2O => L-alanine-D-glutamate-meso-2,6-diaminoheptanedioate-D-alanine + 1,6-anhydrous-N-Acetylmuramate  (cytosol)
   Genes: Avin_12120

24. N-Acetyl-D-glucosamine(anhydrous)N-Acetylmuramyl-tetrapeptide L,D-carboxypeptidase (periplasmic)
   H2O + N-Acetyl-D-glucosamine(anhydrous)N-Acetylmuramyl-tetrapeptide => N-Acetyl-D-glucosamine(anhydrous)N-Acetylmuramyl-tripeptide + D-Alanine  (periplasm)
   Genes: Avin_33170

25. Murein D,D-endopeptidase (murein4px4p) (periplasm)
   H2O + Two disacharide linked murein units, tetrapeptide corsslinked tetrapeptide (A2pm->D-ala) (middle of chain) => Two linked disacharide tetrapeptide murein units (uncrosslinked, middle of chain)  (periplasm)
   Genes: Avin_01220 or Avin_33170 or Avin_33180

26. Murein lytic transglycosylase (murein4p4p) (periplasm)
   Two linked disacharide tetrapeptide murein units (uncrosslinked, middle of chain) => 2 N-Acetyl-D-glucosamine(anhydrous)N-Acetylmuramyl-tetrapeptide  (periplasm)
   Genes: Avin_08410

27. Murein D,D-endopeptidase (murein3px4p) (periplasm)
   Two disacharide linked murein units, tripeptide crosslinked tetrapeptide (A2pm->D-ala) (middle of chain) + H2O => Two linked disacharide tetrapeptide and tripeptide murein units (uncrosslinked, middle of chain)  (periplasm)
   Genes: Avin_01220 or Avin_33170 or Avin_33180

28. Murein lytic transglycosylase (murein4p3p) (periplasm)
   Two linked disacharide tetrapeptide and tripeptide murein units (uncrosslinked, middle of chain) => N-Acetyl-D-glucosamine(anhydrous)N-Acetylmuramyl-tetrapeptide + N-Acetyl-D-glucosamine(anhydrous)N-Acetylmuramyl-tripeptide  (periplasm)
   Genes: Avin_08410